Sphingolipid metabolism in an organism or community that the file does not name
Subsystem of complete metabolite info (LewisLabUCSD/celegans_reconciliation), a genome-scale metabolic model of an organism or community that the file does not name. It holds 24 reactions and 40 genes.

- Rtotal3coa c [cytosol] + so4 [cytosol] <-> Guanine [mitochondrion] + CO2 [nucleus] + Sphinganine 1 phosphate C18H39NO5P [cytosol]. Acyl-CoA:sphingosylphosphorylcholine N-acyltransferase, encoded by hyl-1 or hyl-2 or lagr-1.
- Guanine [mitochondrion] + Phenylpyruvate [nucleus] + Selenide [nucleus] -> Carbon monoxide [extracellular space] + 3 Dehydrosphinganine C18H38NO2 [cytosol] + CO2 [nucleus]. Palmitoyl-CoA:L-serine C-palmitoyltransferase (decarboxylating), encoded by sptl-1 or sptl-2 or sptl-3.
- Guanine [mitochondrion] + 3 Dehydrosphinganine C18H38NO2 [cytosol] + Nicotinamide adenine dinucleotide - reduced [cytosol] -> Nicotinamide adenine dinucleotide [extracellular space] + soluble_BAC [extracellular space]. 3-dehydrosphinganine reductase, encoded by TBD.
- Rtotal3coa c [cytosol] + soluble_BAC [extracellular space] <-> dhcrm [cytosol] + Guanine [mitochondrion] + CO2 [nucleus]. acyl-CoA:sphingosine N-acyltransferase, encoded by hyl-1 or hyl-2 or lagr-1.
- dhcrm [cytosol] + h_i [cytosol] -> RNA [cytosol] + soluble_BAC [extracellular space]. N-acylsphingosine amidohydrolase, encoded by W02F12.2.
- L-Allo-threonine [cytosol] + soluble_BAC [extracellular space] -> Guanine [mitochondrion] + Adenosylcobalamin [nucleus] + so4 [mitochondrion]. sphinganine kinase, encoded by sphk-1.
- dhcrm [cytosol] + Guanine [mitochondrion] + Nicotinamide adenine dinucleotide - reduced [cytosol] + nrdh_ox [extracellular space] -> 2 h_i [cytosol] + Nicotinamide adenine dinucleotide [extracellular space] + cretbpr [extracellular space]. sphingolipid delta-4 desaturase, encoded by F33D4.4 or ttm-5.
- sorbitol [nucleus] + Rtotal3coa c [cytosol] <-> Guanine [mitochondrion] + CO2 [nucleus] + cretbpr [extracellular space]. Acyl-CoA:sphingosine N-acyltransferase, encoded by hyl-1 or hyl-2 or lagr-1.
- h_i [cytosol] + cretbpr [extracellular space] -> sorbitol [nucleus] + RNA [cytosol]. N-Acylsphingosine amidohydrolase, encoded by W02F12.2 or (F27E5.1 or asah-1).
- L-Allo-threonine [cytosol] + sorbitol [nucleus] -> Guanine [mitochondrion] + Adenosylcobalamin [nucleus] + Sphinganine 1 phosphate C18H39NO5P [extracellular space]. sphingosine kinase, encoded by sphk-1.
- dhcrm [cytosol] + Guanine [mitochondrion] + Nicotinate [extracellular space] + nrdh_ox [extracellular space] -> 2 h_i [cytosol] + N4 Acetylaminobutanal [cytosol] + cretbpr [extracellular space]. sphingolipid delta-4 desaturase, encoded by F33D4.4 or ttm-5.
- Adenosine 3',5'-bisphosphate [mitochondrion] + cretbpr [extracellular space] -> dag [mitochondrion] + Sphinganine 1 phosphate C18H39NO5P [cytosol]. ceramide:phosphatidylcholine cholinephosphotransferase, encoded by W07E6.3 or sms-1 or sms-2 or sms-3.
- h_i [cytosol] + Sphinganine 1 phosphate C18H39NO5P [cytosol] -> 3alpha,7alpha,12alpha-Trihydroxy-5beta-cholestanoyl-CoA(S) [cytosol] + Guanine [mitochondrion] + cretbpr [extracellular space]. Sphingomyelin cholinephosphohydrolase, encoded by (asm-1 or asm-2 or asm-3) or T27F6.6 or R05D11.9.
- L-Allo-threonine [cytosol] + cretbpr [extracellular space] -> Guanine [mitochondrion] + Adenosylcobalamin [nucleus] + crmp [cytosol]. ATP:ceramide 1-phosphotransferase, encoded by T10B11.2.
- h_i [cytosol] + crmp [cytosol] -> phenanthrene [cytosol] + cretbpr [extracellular space]. Ceramide 1-phosphate phosphohydrolase, encoded by F13E6.5 or F53C3.13 or T28D9.3.
- UDP C9H11N2O12P2 [mitochondrion] + cretbpr [extracellular space] -> Guanine [mitochondrion] + L-Glutamate [mitochondrion] + UDP-N-acetyl-D-glucosamine [cytosol]. UDP-glucose:N-acylsphingosine D-glucosyltransferase, encoded by cgt-1 or cgt-2 or cgt-3.
- h_i [cytosol] + L-Glutamate [mitochondrion] -> cretbpr [extracellular space] + D-Glucose [mitochondrion]. D-Glucosyl-N-acylsphingosine glucohydrolase, encoded by (R08F11.1 or hpo-13) or (gba-1 or gba-2 or gba-3 or gba-4).
- udp4k6dg [cytosol] + cretbpr [extracellular space] <-> Guanine [mitochondrion] + UDP-N-acetyl-D-glucosamine [cytosol] + galgluside [cytosol]. UDP-alpha-D-galactose:N-acylsphingosine D-galactosyltransferase, encoded by TBD.
- h_i [cytosol] + galgluside [cytosol] -> gacpail [cytosol] + cretbpr [extracellular space]. D-galactosyl-N-acylsphingosine galactohydrolase, encoded by C29E4.10.
- h_i [cytosol] + Alpha-D-Galactose 1-phosphate [mitochondrion] <-> gacpail [cytosol] + L-Glutamate [mitochondrion]. beta-D-Galactosyl-1,4-beta-D-glucosylceramide galactohydrolase, encoded by T19B10.3 or H22K11.2.
- h_i [cytosol] + so4 [mitochondrion] -> phenanthrene [cytosol] + soluble_BAC [extracellular space]. Sphinganine 1-phosphate phosphohydrolase, encoded by F13E6.5 or F53C3.13 or T28D9.3.
- h_i [cytosol] + Sphinganine 1 phosphate C18H39NO5P [extracellular space] -> phenanthrene [cytosol] + sorbitol [nucleus]. Sphingosine 1-phosphate phosphohydrolase, encoded by F13E6.5 or F53C3.13 or T28D9.3.
- Sphinganine 1 phosphate C18H39NO5P [extracellular space] -> Ethanolamine [cytosol] + Trans Hexacos 2 enoyl CoA C47H80N7O17P3S [extracellular space]. sphingosine-1-phosphate palmitaldehyde-lyase (phosphoethanolamine-forming), encoded by spl-1 or tag-38.
- so4 [mitochondrion] -> Ethanolamine [cytosol] + Hypoxanthine [nucleus]. Sphinganine-1-phosphate pamlmitaldehyde-lyase, encoded by spl-1 or tag-38.

Genes: sptl-1, sptl-2, sptl-3, hyl-1, hyl-2, lagr-1, W02F12.2, F33D4.4, ttm-5, F27E5.1, asah-1, W07E6.3, sms-1, sms-2, sms-3, asm-1, asm-2, asm-3, T27F6.6, R05D11.9, T10B11.2, F13E6.5, F53C3.13, T28D9.3, cgt-1, cgt-2, cgt-3, R08F11.1, hpo-13, gba-1, gba-2, gba-3, gba-4, spl-1, tag-38, sphk-1, TBD, C29E4.10, T19B10.3, H22K11.2